De Novo Triacylglycerol Biosynthesis TG(20:0/18:3(9Z,12Z,15Z)/24:0) (SMP0019342, PW020217)

Organism: Homo sapiens
Category: Metabolite Pathway / Metabolic

Summary
A triglyceride (TG, triacylglycerol, TAG, or triacylglyceride) is an ester derived from glycerol and three fatty acids. Triglycerides are the main constituents of body fat in humans and other animals, as well as vegetable fat. They are also present in the blood to enable the bidirectional transference of adipose fat and blood glucose from the liver, and are a major component of human skin oils. (Wikipedia) De novo biosynthesis of triglycerides is also known as the phosphatidic acid pathway, and it is mainly associated with the liver and adipose tissue. All membrane-localized enzymes are coloured dark green in the image. First, dihydroxyacetone phosphate (or glycerone phosphate) from glycolysis is used by the cytosolic enzyme glycerol-3-phosphate dehydrogenase [NAD(+)] to synthesize sn-glycerol 3-phosphate. Second, the mitochondrial outer membrane enzyme glycerol-3-phosphate acyltransferase esterifies an acyl-group to the sn-1 position of sn-glycerol 3-phosphate to form 1-acyl-sn-glycerol 3-phosphate (lysophosphatidic acid or LPA). The next three steps are localized to the endoplasmic reticulum membrane. The enzyme 1-acyl-sn-glycerol-3-phosphate acyltransferase converts LPA into phosphatidic acid (1,2-diacyl-sn-glycerol 3-phosphate) by esterifying an acyl-group to the sn-2 position of the glycerol backbone. Next, magnesium-dependent phosphatidate phosphatase catalyzes the conversion of phosphatidic acid into diacylglycerol. Last, the enzyme diacylglycerol O-acyltransferase synthesizes triacylglycerol from diacylglycerol and a fatty acyl-CoA.

Proteins
Glycerol-3-phosphate acyltransferase 1, mitochondrial (GPAM, Q9HCL2); Glycerol-3-phosphate dehydrogenase [NAD(+)], cytoplasmic (GPD1, P21695); 1-acyl-sn-glycerol-3-phosphate acyltransferase alpha (AGPAT1, Q99943); Diacylglycerol O-acyltransferase 1 (DGAT1, O75907); Phosphatidate phosphatase LPIN1 (LPIN1, Q14693)

Metabolites
Coenzyme A; DG(20:0/18:3(9Z,12Z,15Z)/0:0); Dihydroxyacetone phosphate; Eicosanoyl-CoA; Glycerol 3-phosphate; Hydrogen Ion; LPA(20:0/0:0); NAD; NADH; PA(20:0/18:3(9Z,12Z,15Z)); Phosphate; TG(20:0/18:3(9Z,12Z,15Z)/24:0); Tetracosanoyl-CoA; Water; alpha-Linolenoyl-CoA

Steps
1. NADH + Dihydroxyacetone phosphate + Hydrogen Ion => NAD + Glycerol 3-phosphate; enzyme: Glycerol-3-phosphate dehydrogenase [NAD(+)], cytoplasmic (GPD1)
2. Eicosanoyl-CoA + Glycerol 3-phosphate => Coenzyme A + LPA(20:0/0:0); enzyme: Glycerol-3-phosphate acyltransferase 1, mitochondrial (GPAM)
3. LPA(20:0/0:0) + alpha-Linolenoyl-CoA => Coenzyme A + PA(20:0/18:3(9Z,12Z,15Z)); enzyme: 1-acyl-sn-glycerol-3-phosphate acyltransferase alpha (AGPAT1)
4. Water + PA(20:0/18:3(9Z,12Z,15Z)) => DG(20:0/18:3(9Z,12Z,15Z)/0:0) + Phosphate; enzyme: Phosphatidate phosphatase LPIN1 (LPIN1)
5. Tetracosanoyl-CoA + DG(20:0/18:3(9Z,12Z,15Z)/0:0) => Coenzyme A + TG(20:0/18:3(9Z,12Z,15Z)/24:0); enzyme: Diacylglycerol O-acyltransferase 1 (DGAT1)

Linked pathways
Glycolysis via Dihydroxyacetone phosphate

References
PMID 18238778, PMID 21873652, PMID 16214399, PMID 8944226, PMID 24549054, PMID 7772607, PMID 14702039, PMID 17974005